# Cardiolipin Biosynthesis CL(i-12:0/a-13:0/i-16:0/24:0) (SMP0350709)

Organism: Homo sapiens
Category: Metabolite Pathway / Metabolic

## Summary
Cardiolipin (CL) is an important component of the inner mitochondrial membrane where it constitutes about 20% of the total lipid composition. It is essential for the optimal function of numerous enzymes that are involved in mitochondrial energy metabolism (Wikipedia). Cardiolipin biosynthesis occurs mainly in the mitochondria, but there also exists an alternative synthesis route for CDP-diacylglycerol that takes place in the endoplasmic reticulum. This second route may supplement this pathway. All membrane-localized enzymes are coloured dark green in the image. First, dihydroxyacetone phosphate (or glycerone phosphate) from glycolysis is used by the cytosolic enzyme glycerol-3-phosphate dehydrogenase [NAD(+)] to synthesize sn-glycerol 3-phosphate. Second, the mitochondrial outer membrane enzyme glycerol-3-phosphate acyltransferase esterifies an acyl-group to the sn-1 position of sn-glycerol 3-phosphate to form 1-acyl-sn-glycerol 3-phosphate (lysophosphatidic acid or LPA). Third, the enzyme 1-acyl-sn-glycerol-3-phosphate acyltransferase converts LPA into phosphatidic acid (PA or 1,2-diacyl-sn-glycerol 3-phosphate) by esterifying an acyl-group to the sn-2 position of the glycerol backbone. PA is then transferred to the inner mitochondrial membrane to continue cardiolipin synthesis. Fourth, magnesium-dependent phosphatidate cytidylyltransferase catalyzes the conversion of PA into CDP-diacylglycerol. Fifth, CDP-diacylglycerol--glycerol-3-phosphate 3-phosphatidyltransferase synthesizes phosphatidylglycerophosphate (PGP). Sixth, phosphatidylglycerophosphatase and protein-tyrosine phosphatase dephosphorylates PGP to form phosphatidylglycerol (PG). Last, cardiolipin synthase catalyzes the synthesis of cardiolipin by transferring a phosphatidyl group from a second CDP-diacylglycerol to PG. It requires a divalent metal cation cofactor.

## Proteins
Glycerol-3-phosphate dehydrogenase [NAD(+)], cytoplasmic (GPD1, P21695); 1-Acyl-sn-glycerol-3-phosphate acyltransferase epsilon (AGPAT5, Q9NUQ2); Phosphatidate cytidylyltransferase 2 (CDS2, O95674); CDP-diacylglycerol--glycerol-3-phosphate 3-phosphatidyltransferase, mitochondrial (PGS1, Q32NB8); Phosphatidylglycerophosphatase and protein-tyrosine phosphatase 1 (PTPMT1, Q8WUK0); Cardiolipin synthase (CRLS1, Q9UJA2); Glycerol-3-phosphate acyltransferase

## Genes in the diagram
GPAM

## Metabolites
Anteisotridecanoyl-CoA; CDP-DG(i-12:0/a-13:0); Coenzyme A; Cytidine monophosphate; Cytidine triphosphate; Dihydroxyacetone phosphate; Glycerol 3-phosphate; Hydrogen Ion; Isododecanoyl-CoA; LysoPA(i-12:0/0:0); NAD; NADH; PA(i-12:0/a-13:0); PG(16:0/16:0); PGP(i-12:0/a-13:0); Phosphate; Pyrophosphate; Water

## Reactions among these elements
1. Dihydroxyacetone phosphate + NADH => Glycerol 3-phosphate + NAD; enzyme: Glycerol-3-phosphate dehydrogenase [NAD(+)], cytoplasmic (GPD1)
2. Isododecanoyl-CoA + Glycerol 3-phosphate => Coenzyme A + LysoPA(i-12:0/0:0); enzyme: Glycerol-3-phosphate acyltransferase (GPAM)
3. LysoPA(i-12:0/0:0) + Anteisotridecanoyl-CoA => PA(i-12:0/a-13:0) + Coenzyme A; enzyme: 1-Acyl-sn-glycerol-3-phosphate acyltransferase epsilon (AGPAT5)
4. Cytidine triphosphate + PA(i-12:0/a-13:0) => Pyrophosphate + CDP-DG(i-12:0/a-13:0); enzyme: Phosphatidate cytidylyltransferase 2 (CDS2)
5. CDP-DG(i-12:0/a-13:0) + Glycerol 3-phosphate => PGP(i-12:0/a-13:0) + Cytidine monophosphate; enzyme: CDP-diacylglycerol--glycerol-3-phosphate 3-phosphatidyltransferase, mitochondrial (PGS1)

## References
PMID 16678169, PMID 21173190, PMID 22409430, PMID 18238778, PMID 16460752, PMID 24549054, PMID 7772607, PMID 14702039, PMID 17974005